One subsystem of AGORA 1.03 Fusobacterium sp. 4_8, a genome-scale metabolic model of Fusobacterium sp. 4_8: 23 reactions and 15 genes.

1. 4-amino-4-deoxychorismate synthase, EC 2.6.1.85
   chorismate + L-glutamine -> 4-amino-4-deoxychorismate + L-glutamate(1-)  (cytosol)
   Genes: 469607.5.peg.2026 or 469607.5.peg.2027 or 469607.5.peg.503

2. 4-aminobenzoate synthase, EC 4.1.3.38
   4-amino-4-deoxychorismate -> 4-Aminobenzoate + H+ + pyruvate  (cytosol)
   Genes: 469607.5.peg.2025

3. dihydropteroate synthase
   2-Amino-4-hydroxy-6-hydroxymethyl-7,8-dihydropteridine + 4-Aminobenzoate -> Dihydropteroate + H2O  (cytosol)
   Genes: 469607.5.peg.71

4. dihydrofolate synthase, EC 6.3.2.12, 6.3.2.17
   ATP + Dihydropteroate + L-glutamate(1-) -> ADP + 7,8-Dihydrofolate + H+ + phosphate  (cytosol)
   Genes: 469607.5.peg.998 and 469607.5.peg.998

5. dihydrofolate reductase
   7,8-Dihydrofolate + NADP+ <-> Folate + NADPH  (cytosol)
   Genes: 469607.5.peg.1683

6. Dihydrofolate Reductase, EC 1.5.1.3
   7,8-Dihydrofolate + H+ + NADPH <-> NADP+ + 5,6,7,8-Tetrahydrofolate  (cytosol)
   Genes: 469607.5.peg.1683

7. TetrahydrofolateL-glutamate gamma-ligase (ADP-forming), EC 6.3.2.17
   ATP + L-glutamate(1-) + 5,6,7,8-Tetrahydrofolate -> ADP + H+ + phosphate + Tetrahydrofolyl-[Glu](2)  (cytosol)
   Genes: 469607.5.peg.998 and 469607.5.peg.998

8. Formate-Tetrahydrofolate Ligase
   ATP + Formate + 5,6,7,8-Tetrahydrofolate -> 10-Formyltetrahydrofolate + ADP + phosphate  (cytosol)
   Genes: 469607.5.peg.2090

9. Folylpolyglutamate Synthetase (10Fthf)
   10-Formyltetrahydrofolate + ATP + 4 L-glutamate(1-) -> 10-formyltetrahydrofolate-[Glu](5) + ADP + 3 H2O + H+ + phosphate  (cytosol)
   Genes: 469607.5.peg.998 and 469607.5.peg.998

10. Methenyltetrahydrofolate Cyclohydrolase, EC 1.5.1.15, 3.5.4.9
   H2O + 5,10-Methenyltetrahydrofolate <-> 10-Formyltetrahydrofolate + H+  (cytosol)
   Genes: (469607.5.peg.1811 and 469607.5.peg.1811) or 469607.5.peg.2090

11. Glutamate formiminotransferase (EC 2.1.2.5) @ Glutamate formyltransferase
   5-Formiminotetrahydrofolate + L-glutamate(1-) <-> N-Formimidoyl-L-glutamate + H+ + 5,6,7,8-Tetrahydrofolate  (cytosol)
   Genes: 469607.5.peg.900

12. dihydropteroate synthase, EC 2.5.1.15
   2-Amino-4-hydroxy-6-hydroxymethyl-7,8-dihydropteridine diphosphate + 4-Aminobenzoate -> Dihydropteroate + Diphosphate  (cytosol)
   Genes: 469607.5.peg.71

13. dihydroneopterin aldolase
   Dihydroneopterin -> 2-Amino-4-hydroxy-6-hydroxymethyl-7,8-dihydropteridine + glycolaldehyde  (cytosol)
   Genes: 469607.5.peg.70

14. 2-amino-4-hydroxy-6-hydroxymethyldihydropteridine diphosphokinase
   2-Amino-4-hydroxy-6-hydroxymethyl-7,8-dihydropteridine + ATP -> 2-Amino-4-hydroxy-6-hydroxymethyl-7,8-dihydropteridine diphosphate + AMP + H+  (cytosol)
   Genes: 469607.5.peg.70

15. Formiminotetrahydrofolate Cyclodeaminase (Ec 4.3.1.4)
   5-Formiminotetrahydrofolate + 2 H+ <-> 5,10-Methenyltetrahydrofolate + Ammonium  (cytosol)
   Genes: 469607.5.peg.897

16. Methylenetetrahydrofolate Dehydrogenase (NADP), EC 1.5.1.5
   5,10-Methylenetetrahydrofolate + NADP+ <-> 5,10-Methenyltetrahydrofolate + NADPH  (cytosol)
   Genes: 469607.5.peg.1811 and 469607.5.peg.1811

17. 5-Formethyltetrahydrofolate Cyclo-Ligase, EC 6.3.3.2
   5-formyltetrahydrofolate(2-) + ATP -> ADP + 5,10-Methenyltetrahydrofolate + phosphate  (cytosol)
   Genes: 469607.5.peg.1129

18. methylenetetrahydrofolate reductase NADPH2
   5-Methyltetrahydrofolate + NADP+ <-> 2 H+ + 5,10-Methylenetetrahydrofolate + NADPH  (cytosol)
   Genes: 469607.5.peg.438

19. 5-Methyltetrahydrofolate:NAD+ Oxidoreductase / Ec:1.5.1.20
   5-Methyltetrahydrofolate + NAD+ <-> 2 H+ + 5,10-Methylenetetrahydrofolate + NADH  (cytosol)
   Genes: 469607.5.peg.438

20. GTP 7, 8-8, 9-Dihydrolase, EC 3.5.4.16
   GTP + H2O -> Formamidopyrimidine nucleoside triphosphate  (cytosol)
   Genes: 469607.5.peg.69

21. Formamidopyrimidine Nucleoside Triphosphate 7, 8-8, 9-Dihydrolase, EC 3.5.4.16
   Formamidopyrimidine nucleoside triphosphate + H2O -> 2,5-Diaminopyrimidine nucleoside triphosphate + Formate + H+  (cytosol)
   Genes: 469607.5.peg.69

22. GTP 7, 8-8, 9-Dihydrolase, EC 3.5.4.16
   2,5-Diaminopyrimidine nucleoside triphosphate -> 2,5-Diamino-6-(5-triphosphoryl-3,4-trihydroxy-2-oxopentyl)- amino-4-oxopyrimidine  (cytosol)
   Genes: 469607.5.peg.69

23. 2-Amino-4-Hydroxy-6- (Erythro-1, 2, 3-Trihydroxypropyl) Dihydropteridine Triphosphate 7, 8-8, 9-Dihydrolase, EC 3.5.4.16
   7,8-dihydroneopterin 3-triphosphate(4-) + H2O -> 2,5-Diamino-6-(5-triphosphoryl-3,4-trihydroxy-2-oxopentyl)- amino-4-oxopyrimidine  (cytosol)
   Genes: 469607.5.peg.69

Genes: 469607.5.peg.2025, 469607.5.peg.2026, 469607.5.peg.2027, 469607.5.peg.503, 469607.5.peg.1683, 469607.5.peg.998, 469607.5.peg.70, 469607.5.peg.71, 469607.5.peg.897, 469607.5.peg.1129, 469607.5.peg.2090, 469607.5.peg.900, 469607.5.peg.438, 469607.5.peg.1811, 469607.5.peg.69

Subsystem: Folate metabolism